Cardiolipin Biosynthesis CL(i-14:0/i-14:0/i-13:0/i-22:0) (SMP0062434, PW063386)

Organism: Homo sapiens
Category: Disease

Description
Cardiolipin (CL) is an important component of the inner mitochondrial membrane where it constitutes about 20% of the total lipid composition. It is essential for the optimal function of numerous enzymes that are involved in mitochondrial energy metabolism. (Wikipedia) Cardiolipin biosynthesis occurs mainly in the mitochondria, but there also exists an alternative synthesis route for CDP-diacylglycerol that takes place in the endoplasmic reticulum. This second route may supplement this pathway. All membrane-localized enzymes are coloured dark green in the image. First, dihydroxyacetone phosphate (or glycerone phosphate) from glycolysis is used by the cytosolic enzyme glycerol-3-phosphate dehydrogenase [NAD(+)] to synthesize sn-glycerol 3-phosphate. Second, the mitochondrial outer membrane enzyme glycerol-3-phosphate acyltransferase esterifies an acyl-group to the sn-1 position of sn-glycerol 3-phosphate to form 1-acyl-sn-glycerol 3-phosphate (lysophosphatidic acid or LPA). Third, the enzyme 1-acyl-sn-glycerol-3-phosphate acyltransferase converts LPA into phosphatidic acid (PA or 1,2-diacyl-sn-glycerol 3-phosphate) by esterifying an acyl-group to the sn-2 position of the glycerol backbone. PA is then transferred to the inner mitochondrial membrane to continue cardiolipin synthesis. Fourth, magnesium-dependent phosphatidate cytidylyltransferase catalyzes the conversion of PA into CDP-diacylglycerol. Fifth, CDP-diacylglycerol--glycerol-3-phosphate 3-phosphatidyltransferase synthesizes phosphatidylglycerophosphate (PGP). Sixth, phosphatidylglycerophosphatase and protein-tyrosine phosphatase dephosphorylates PGP to form phosphatidylglycerol (PG). Last, cardiolipin synthase catalyzes the synthesis of cardiolipin by transferring a phosphatidyl group from a second CDP-diacylglycerol to PG. It requires a divalent metal cation cofactor. Newly synthesized cardiolipins undergo remodeling, a process carried out by the enzyme tafazzin. A mutated tafazzin gene disrupts this post-synthetic remodeling and causes Barth syndrome (BTHS), an X-linked human disease (PMID: 16973164). BTHS patients seem to lack acyl specificity and consequently, many potential cardiolipin species can exist (PMID: 16226238).

Reactions
1. NADH + Dihydroxyacetone phosphate + Hydrogen Ion => NAD + Glycerol 3-phosphate; enzyme: Glycerol-3-phosphate dehydrogenase [NAD(+)], cytoplasmic (GPD1)
2. Isotetradecanoyl-CoA + Glycerol 3-phosphate => Coenzyme A + LPA(i-14:0/0:0); enzyme: Glycerol-3-phosphate acyltransferase 1, mitochondrial (GPAM)
3. LPA(i-14:0/0:0) + Isotetradecanoyl-CoA => Coenzyme A + PA(i-14:0/i-14:0); enzyme: 1-acyl-sn-glycerol-3-phosphate acyltransferase epsilon (AGPAT5)
4. PA(i-14:0/i-14:0) + Cytidine triphosphate => CDP-DG(i-14:0/i-14:0) + Pyrophosphate; enzyme: Phosphatidate cytidylyltransferase 2 (CDS2); EC 2.7.7.41
5. CDP-DG(i-14:0/i-14:0) + Glycerol 3-phosphate => Cytidine monophosphate + PGP(i-14:0/i-14:0); enzyme: CDP-diacylglycerol--glycerol-3-phosphate 3-phosphatidyltransferase, mitochondrial (PGS1); EC 2.7.8.5
6. PGP(i-14:0/i-14:0) + Water => PG(i-14:0/i-14:0) + Phosphate; enzyme: Phosphatidylglycerophosphatase and protein-tyrosine phosphatase 1 (PTPMT1)
7. PG(i-14:0/i-14:0) + CDP-DG(i-13:0/i-22:0) => Cytidine monophosphate + CL(i-14:0/i-14:0/i-13:0/i-22:0); enzyme: Cardiolipin synthase (CRLS1)

Linked pathways
Glycolysis via Dihydroxyacetone phosphate

Proteins
Phosphatidate cytidylyltransferase 2 (CDS2, O95674); Cardiolipin synthase (CRLS1, Q9UJA2); CDP-diacylglycerol--glycerol-3-phosphate 3-phosphatidyltransferase, mitochondrial (PGS1, Q32NB8); Glycerol-3-phosphate acyltransferase 1, mitochondrial (GPAM, Q9HCL2); Glycerol-3-phosphate dehydrogenase [NAD(+)], cytoplasmic (GPD1, P21695); Phosphatidylglycerophosphatase and protein-tyrosine phosphatase 1 (PTPMT1, Q8WUK0); 1-acyl-sn-glycerol-3-phosphate acyltransferase epsilon (AGPAT5, Q9NUQ2)

Metabolites
CDP-DG(i-13:0/i-22:0); CDP-DG(i-14:0/i-14:0); CL(i-14:0/i-14:0/i-13:0/i-22:0); Coenzyme A; Cytidine monophosphate; Cytidine triphosphate; Dihydroxyacetone phosphate; Glycerol 3-phosphate; Hydrogen Ion; Isotetradecanoyl-CoA; LPA(i-14:0/0:0); NAD; NADH; PA(i-14:0/i-14:0); PG(i-14:0/i-14:0); PGP(i-14:0/i-14:0); Phosphate; Pyrophosphate; Water

References
PMID 16678169, PMID 21173190, PMID 22409430, PMID 18238778, PMID 16460752, PMID 24549054, PMID 7772607, PMID 14702039, PMID 17974005